One subsystem of AGORA2 Bacillus cereus BAG6O 1, a genome-scale metabolic model of Bacillus cereus BAG6O 1, version 2.01: 18 reactions and 39 genes.

1. 3-deoxy-D-arabino-heptulosonate 7-phosphate synthetase, EC 4.1.2.15
   D-Erythrose 4-phosphate + H2O + Phosphoenolpyruvate => 2-Dehydro-3-deoxy-D-arabino-heptonate 7-phosphate + phosphate  (cytosol)
   Genes: unknown genes and (IEK_RS04305 or IEK_RS12755)

2. 3-dehydroquinate synthase, EC 4.2.3.4
   2-Dehydro-3-deoxy-D-arabino-heptonate 7-phosphate => 3-Dehydroquinate + phosphate  (cytosol)
   Genes: WP_000427689.1 or IEK_RS19430

3. 3-dehydroquinate dehydratase, irreversible, EC 4.2.1.10
   3-Dehydroquinate => 3-Dehydroshikimate + H2O  (cytosol)
   Genes: IEK_RS06705 or WP_000735144.1

4. 3-Dehydroshikimate hydro-lyase, EC 4.2.1.118
   3-Dehydroshikimate => Protocatechuate + H2O  (cytosol)
   Genes: WP_000877704.1

5. shikimate dehydrogenase, EC 1.1.1.25
   3-Dehydroshikimate + H+ + NADPH <=> NADP+ + Shikimate  (cytosol)
   Genes: IEK_RS05940 or WP_000812082.1

6. shikimate kinase, EC 2.7.1.71
   ATP + Shikimate => ADP + H+ + Shikimate 5-phosphate  (cytosol)
   Genes: 1053192.3.1308_1.peg

7. 3-phosphoshikimate 1-carboxyvinyltransferase, EC 2.5.1.19
   Phosphoenolpyruvate + Shikimate 5-phosphate <=> 5-O-(1-Carboxyvinyl)-3-phosphoshikimate + phosphate  (cytosol)
   Genes: 1053192.3.2592_6.peg

8. chorismate synthase, EC 4.2.3.5
   5-O-(1-Carboxyvinyl)-3-phosphoshikimate => chorismate + phosphate  (cytosol)
   Genes: 1053192.3.2589_9.peg or 1053192.3.3964_9.peg

9. chorismate mutase, EC 5.4.99.5
   chorismate => Prephenate  (cytosol)
   Genes: 1053192.3.2588_10.peg or 1053192.3.850_10.peg

10. L-arogenate aminotransferase
   L-Arogenate + 2-Oxoglutarate <=> L-glutamate + Prephenate  (cytosol)
   Genes: IEK_RS20230 or WP_000537092.1

11. Phenylalanine Transaminase, EC 2.6.1.1, 2.6.1.42, 2.6.1.5, 2.6.1.57, 2.6.1.58, 2.6.1.9
   2-Oxoglutarate + L-phenylalanine <=> L-glutamate + keto-phenylpyruvate  (cytosol)
   Genes: 1053192.3.1800_21.peg or 1053192.3.2478_21.peg or 1053192.3.2590_17_20.peg or 1053192.3.2590_17_20.peg or 1053192.3.2805_21.peg or 1053192.3.2869_21.peg or 1053192.3.2988_21.peg or 1053192.3.3014_21.peg or 1053192.3.3530_21.peg or 1053192.3.3934_16_21.peg or 1053192.3.3934_16_21.peg or 1053192.3.3962_17_20.peg or 1053192.3.3962_17_20.peg or 1053192.3.638_21.peg or 1053192.3.643_21.peg

12. D-Phenylalanine:2-oxoglutarate aminotransferase
   2-Oxoglutarate + D-Phenylalanine <=> D-Glutamate + keto-phenylpyruvate  (cytosol)
   Genes: WP_000648378.1 or WP_002040014.1

13. Phenylpyruvate:Oxygen Oxidoreductase (Hydroxylating, Decarboxylating), EC 1.13.11.27
   O2 + keto-phenylpyruvate => 2-Hydroxyphenylacetate + CO2  (cytosol)
   Genes: (WP_000810910.1 or IEK_RS25485) or (IEK_RS25485 or WP_000810910.1)

14. L-arogenate:2-oxoglutarate aminotransferase, EC 2.6.1.57
   L-Arogenate + Oxaloacetate <=> L-aspartate + Prephenate  (cytosol)
   Genes: 1053192.3.1800_21.peg or 1053192.3.2478_21.peg or 1053192.3.2590_17_20.peg or 1053192.3.2590_17_20.peg or 1053192.3.2805_21.peg or 1053192.3.2869_21.peg or 1053192.3.2988_21.peg or 1053192.3.3014_21.peg or 1053192.3.3530_21.peg or 1053192.3.3934_16_21.peg or 1053192.3.3934_16_21.peg or 1053192.3.3962_17_20.peg or 1053192.3.3962_17_20.peg or 1053192.3.638_21.peg or 1053192.3.643_21.peg

15. prephenate dehydratase, EC 4.2.1.51
   H+ + Prephenate => CO2 + H2O + keto-phenylpyruvate  (cytosol)
   Genes: 1053192.3.1085_13.peg

16. 3,4-dihydroxy-L-phenylalanine:oxygen oxidoreductase (deaminating)
   2 L-dopa <=> 2 3-(4-hydroxyphenyl)pyruvate + 2 Ammonium  (cytosol)
   Genes: WP_000495235.1

17. HMR_6802, EC 2.1.1.-
   N-methyltyraminium + S-Adenosyl-L-methionine => Hordenine + S-Adenosyl-L-homocysteine + H+  (cytosol)
   Genes: IEK_RS20995 or WP_000428841.1

18. L-Phenylalanine ammonia-lyase
   L-phenylalanine <=> trans-Cinnamate + Ammonium  (cytosol)
   Genes: WP_000631856.1 or IEK_RS09630

Subsystem: Phenylalanine metabolism